Organism: Saccharomyces cerevisiae
Category: Metabolite Pathway / Metabolic

Description
The biosynthesis of cardiolipin (CL) begins in the endoplasmic reticulum. Glycerone phosphate interacts with an NADPH resulting in the release of NADP and glycerol 3-phosphate. Glycerol 3-phosphate reacts with glycerol-3-phosphate O-acyltransferase resulting in the release of 1-acyl-sn-glycerol 3-phosphate (lysophosphatidic acid or LysoPA). The resulting compound reacts with an acyl-CoA via lysophosphatidate acyltransferase, resulting in the release of a phosphatidic acid (PA or 1,2-diacyl-sn-glycerol 3-phosphate). Phosphatidic acid is transported to the mitochondrial outer membrane. Once in, it gets transported into the mitochondrial inner membrane. The phosphatidic acid reacts with cytidine triphosphate through a phosphatidate cytidyltransferase resulting in the release of a CDP-diacylglycerol (CDP-DG). The resulting compound reacts with a glycerol 3-phosphate through a CDP-diacylglycerol-glycerol-3-phosphate 3-phosphatidyltransferase resulting in the release of cytidine monophosphate and phosphatidylglycerophosphate (PGP). PGP reacts with phosphatidylglycerophosphatase GEP4 resulting in the release of phosphatidylglycerol (PG). PG reacts with a CDP-DG through a cardiolipin synthase resulting in the release of CL and cytidine monophosphate. Cardiolipin remodelling begins with the removal of an acyl chain to form 1-monolysocardiolipin (1-MLCL) via the lipase Cld1p. This is followed by the enzyme Taz1p transferring an acyl chain from a phospholipid (e.g. phosphatidylcholine) to reform cardiolipin.

Reactions
1. Hydrogen Ion + Glycerone phosphate + NADPH => NADP + Glycerol 3-phosphate
2. (2E)-Hexadecenoyl-CoA + Glycerol 3-phosphate => Coenzyme A + 1-palmitoylglycerol 3-phosphate; enzyme: Glycerol-3-phosphate O-acyltransferase (GPT2, SCT1)
3. Palmityl-CoA + 1-palmitoylglycerol 3-phosphate => Coenzyme A + PA(14:1(9Z)/15:1(11Z)); enzyme: oleoyl-CoA: lysophosphatidate acyltransferase (LOA1, ALE1, TGL4, SLC1, TGL5)
4. Transport: PA(14:1(9Z)/15:1(11Z)) [Mitochondrial Outer Membrane] => PA(14:1(9Z)/15:1(11Z)) [Inner Membrane]; transporter: Ups1/Mdm35p heterodimer (UPS1, MDM35)
5. Transport: PA(14:1(9Z)/15:1(11Z)) [Endoplasmic Reticulum] => PA(14:1(9Z)/15:1(11Z)) [Mitochondrial Outer Membrane]; transporter: ERMES COMPLEX (MMM1, MDM12, MDM10, MDM34)
6. Cytidine triphosphate + Hydrogen Ion + PA(14:1(9Z)/15:1(11Z)) => Pyrophosphate + CDP-DG(14:1(9Z)/15:1(11Z)); enzyme: Phosphatidate cytidylyltransferase (CDS1, TAM41); EC 2.7.7.41
7. Glycerol 3-phosphate + CDP-DG(14:1(9Z)/15:1(11Z)) => Cytidine monophosphate + PGP(16:0/16:0) + Hydrogen Ion; enzyme: CDP-diacylglycerol--glycerol-3-phosphate 3-phosphatidyltransferase (PGS1); EC 2.7.8.5
8. Water + PGP(16:0/16:0) => PG(16:0/16:0) + Phosphate; enzyme: Phosphatidylglycerophosphatase GEP4, mitochondrial (GEP4); EC 3.1.3.27
9. PG(16:0/16:0) + CDP-DG(18:0/23:1(11Z)) => Cytidine monophosphate + Hydrogen Ion + CL(14:1(9Z)/15:1(11Z)/18:0/23:1(11Z)); enzyme: Cardiolipin synthase (CMP-forming) (CRD1); EC 2.7.8.41
10. CL(14:1(9Z)/15:1(11Z)/18:0/23:1(11Z)) => CL(14:1(9Z)/15:1(11Z)/18:0/23:1(11Z)) (the change is not specified)
11. CL(14:1(9Z)/15:1(11Z)/18:0/23:1(11Z)) => 1-MLCL(0:0/16:0/16:0/16:0); enzyme: lipase Cldp1 (CENPK1137D_3078)
12. 1-MLCL(0:0/16:0/16:0/16:0) => 2-MLCL(16:0/16:0/16:0/0:0)
13. 2-MLCL(16:0/16:0/16:0/0:0) => 2-MLCL(16:0/16:0/16:0/0:0) (the change is not specified)
14. 2-MLCL(16:0/16:0/16:0/0:0) => CL(14:1(9Z)/15:1(11Z)/18:0/23:1(11Z)); enzyme: transacylase Taz1p (CENPK1137D_1833)

Proteins
Glycerol-3-phosphate O-acyltransferase 2 (GPT2, P36148); Glycerol-3-phosphate O-acyltransferase 1 (SCT1, P32784); acyl-CoA:lyso-phospholipid acyltransferase (ALE1, Q08548); Probable 1-acyl-sn-glycerol-3-phosphate acyltransferase (SLC1, P33333); Lipase 4 (TGL4, P36165); Lysophosphatidic acid:oleoyl-CoA acyltransferase 1 (LOA1, Q06508); Lipase 5 (TGL5, Q12043); CDP-diacylglycerol--glycerol-3-phosphate 3-phosphatidyltransferase (PGS1, P25578); Phosphatidate cytidylyltransferase, mitochondrial (TAM41, P53230); Phosphatidylglycerophosphatase GEP4, mitochondrial (GEP4, P38812); Protein UPS1, mitochondrial (UPS1, Q05776); Mitochondrial distribution and morphology protein 34 (MDM34, P53083); Phosphatidate cytidylyltransferase (CDS1, P38221); Mitochondrial distribution and morphology protein 35 (MDM35, O60200); Maintenance of mitochondrial morphology protein 1 (MMM1, P41800); Mitochondrial distribution and morphology protein 10 (MDM10, P18409); Mitochondrial distribution and morphology protein 12 (MDM12, Q92328); Cardiolipin synthase (CMP-forming) (CRD1, Q07560); lipase Cldp1 (CENPK1137D_3078, N1P9W4); transacylase Taz1p (CENPK1137D_1833, N1NWI7)

Metabolites
(2E)-Hexadecenoyl-CoA; 1-MLCL(0:0/16:0/16:0/16:0); 1-palmitoylglycerol 3-phosphate; 2-MLCL(16:0/16:0/16:0/0:0); CDP-DG(14:1(9Z)/15:1(11Z)); CDP-DG(18:0/23:1(11Z)); CL(14:1(9Z)/15:1(11Z)/18:0/23:1(11Z)); Coenzyme A; Cytidine monophosphate; Cytidine triphosphate; Glycerol 3-phosphate; Glycerone phosphate; Hydrogen Ion; NADP; NADPH; PA(14:1(9Z)/15:1(11Z)); PG(16:0/16:0); PGP(16:0/16:0); Palmityl-CoA; Phosphate; Pyrophosphate; Water

References
PMID 8196651, PMID 7961476, PMID 15210723, PMID 7476212, PMID 8789261, PMID 9169874, PMID 11544256, PMID 8196765, PMID 24374639, PMID 7608137, PMID 1332308, PMID 8972579, PMID 8203164

Pathway: Cardiolipin Biosynthesis CL(14:1(9Z)/15:1(11Z)/18:0/23:1(11Z)) (SMP0010021, PW010879)